Path2Models BMID000000140248: Aminobenzoate degradation
Organism: Streptomyces coelicolor (strain ATCC BAA-471 / A3(2) / M145)
33 reactions and 26 genes.
The model assigns no subsystems; reactions are grouped by the KEGG pathway of their KEGG reaction, so a group may be only a fragment of its pathway. Arrows are two-way because the pipeline did not curate directions.

reaction | equation | compartment | EC | gene rule | PMID
MNXR1863_i: (S)-3-Hydroxybutanoyl-CoA hydro-lyase | H2O + crotonoyl-CoA(4-) <-> (S)-3-hydroxybutanoyl-CoA(4-) | intracellular | 4.2.1.-, 4.2.1.116, 4.2.1.17, 4.2.1.55 | SCO4384 or SCO6732 | -
MNXR60528_i: R07833 | CoA + 3-hydroxy-5- oxohexanoyl-CoA <-> acetyl-CoA(4-) + (S)-3-hydroxybutanoyl-CoA(4-) | intracellular | 2.3.1.- | SCO0261 | -
MNXR60527_i: 3-hydroxy-5-oxohexanoyl-CoA:acetate CoA-transferase | acetate + 3-hydroxy-5- oxohexanoyl-CoA <-> acetyl-CoA(4-) + 3-hydroxy-5-oxohexanoate | intracellular | 2.8.3.-, 2.8.3.8 | - | -
MNXR60526_i: R07831 | H2O + Dihydrophloroglucinol <-> H(+) + 3-hydroxy-5-oxohexanoate | intracellular | 3.7.1.- | - | -
MNXR6332_i: 4-Nitrophenyl phosphate phosphohydrolase | H2O + 4-nitrophenyl phosphate <-> H(+) + 4-nitrophenolate + phosphate | intracellular | 3.1.3.1, 3.1.3.2, 3.1.3.41 | SCO0828 or SCO1290 or SCO2068 or SCO2286 | -
MNXR59817_i: Parathion,reduced-flavoprotein:oxygen oxidoreductase | H2O + an oxidized flavoprotein + paraoxon + sulfur <-> a reduced flavoprotein + parathion + dioxygen | intracellular | 1.14.14.1 | SCO0801 or SCO3636 | -
MNXR15996_i: R05265 | 3 H(+) + 2-hydroxy-4-nitrophenolate + dioxygen <-> nitrite + H2O + benzene-1,2,4-triol | intracellular | 1.14.-.- | SCO0583 or SCO3099 or SCO3770 or SCO7417 | -
MNXR17485_i: nitrobenzene 1,2-dioxygenase | H(+) + dioxygen + nitrobenzene <-> nitrite + catechol | intracellular | 1.14.-.- | SCO0583 or SCO3099 or SCO3770 or SCO7417 | -
MNXR6101_i: Anthranilate,NADH:oxygen oxidoreductase (1,2-hydroxylating, deaminating, decarboxylating) | 3 H(+) + NADH(2-) + anthranilate + dioxygen <-> CO(2) + NH4(+) + catechol + NAD(+) | intracellular | 1.14.12.1 | SCO1923 | -
MNXR5836_i: Anthranilate,NADPH:oxygen oxidoreductase (1,2-hydroxylating, deaminating, decarboxylating) | 3 H(+) + anthranilate + dioxygen + NADPH <-> CO(2) + NH4(+) + catechol + NADP(+) | intracellular | 1.14.12.1 | SCO1923 | -
MNXR17479_i: aniline dioxygenase | dioxygen + aniline <-> NH4(+) + catechol | intracellular | 1.14.-.- | SCO0583 or SCO3099 or SCO3770 or SCO7417 | -
MNXR9831_i: Acylamide aminohydrolase | H2O + benzamide <-> NH4(+) + benzoate | intracellular | 3.5.1.13, 3.5.1.4, 3.5.5.1 | SCO7601 | -
MNXR988_i: Benzaldehyde:NAD+ oxidoreductase | H2O + benzaldehyde + NAD(+) <-> 2 H(+) + NADH(2-) + benzoate | intracellular | 1.17.1.4, 1.2.1.21, 1.2.1.24, 1.2.1.28, 1.2.1.29, 1.2.1.3, 1.2.1.36, 1.2.1.39, 1.2.1.5, 1.2.1.64, 1.5.1.12 | SCO7436 or MetaCyc_SCO7436_MONOMER | -
MNXR59251_i: Benzoyl phosphate phosphohydrolase | H2O + Benzoyl phosphate <-> 2 H(+) + benzoate + phosphate | intracellular | 3.6.1.7 | SCO5576 | -
MNXR6971_i: benzaldehyde:NADP+ oxidoreductase | H2O + benzaldehyde + NADP(+) <-> 2 H(+) + benzoate + NADPH | intracellular | 1.2.1.28, 1.2.1.5, 1.2.1.7 | SCO7436 | -
MNXR9744_i: benzoate:CoA ligase (AMP-forming) | diphosphate(3-) + AMP + benzoyl-CoA <-> CoA + benzoate + ATP | intracellular | 6.2.1.25 | - | -
MNXR5337_i: 4-hydroxybenzaldehyde:NAD+ oxidoreductase | H2O + 4-hydroxybenzaldehyde + NAD(+) <-> 2 H(+) + NADH(2-) + 4-hydroxybenzoate | intracellular | 1.17.1.4, 1.2.1.28, 1.2.1.64, 1.2.1.67 | SCO7436 or MetaCyc_SCO7436_MONOMER | -
MNXR10055_i: 4-Hydroxybenzaldehyde:NADP+ oxidoreductase | H2O + NADP(+) + 4-hydroxybenzaldehyde <-> 2 H(+) + 4-hydroxybenzoate + NADPH | intracellular | 1.2.1.-, 1.2.1.64, 1.2.1.7 | SCO7436 | -
MNXR5340_i: vanillate:oxygen oxidoreductase (demethylating) | H2O + 3,4-dihydroxybenzoate + formaldehyde + NAD(+) <-> H(+) + NADH(2-) + dioxygen + vanillate | intracellular | 1.14.13.82 | SCO6680 | -
MNXR59580_i: anthranilyl-CoA,NADH:oxygen oxidoreductase (de-aromatizing) | H2O + 2 NAD(+) + 2-Amino-5-oxo-cyclohex-1-enecarboxy-CoA <-> H(+) + 2 NADH(2-) + anthraniloyl-CoA(4-) + dioxygen | intracellular | 1.14.13.40 | SCO5980 | -
MNXR56763_i: anthranilyl-CoA,NADH:oxygen oxidoreductase (de-aromatizing) | H2O + 2 NADP(+) + 2-Amino-5-oxo-cyclohex-1-enecarboxy-CoA <-> H(+) + anthraniloyl-CoA(4-) + dioxygen + 2 NADPH | intracellular | 1.14.13.40 | SCO5980 | -
MNXR8589_i: Anthranilate:CoA ligase (AMP-forming) | diphosphate(3-) + anthraniloyl-CoA(4-) + AMP <-> CoA + anthranilate + ATP | intracellular | 6.2.1.32 | SCO5983 | -
MNXR17476_i: R07697 | boric acid + phenol <-> phenylboronic acid + dioxygen | intracellular | 1.14.-.- | SCO0583 or SCO3099 or SCO3770 or SCO7417 | -
MNXR60471_i: R07668 | H(+) + cob(I)alamin + vanillate <-> 3,4-dihydroxybenzoate + Methylcobalamin | intracellular | 2.1.1.- | SCO6680 | -
MNXR22490_i: RXN-2.c | 3,4-dihydroxybenzoate + 5-methyltetrahydrofolate(2-) <-> (6S)-5,6,7,8-tetrahydrofolate + vanillate | intracellular | 2.1.1.- | SCO6680 or MetaCyc_SCO6680_MONOMER | -
MNXR7078_i: benzoylformate carboxy-lyase (benzaldehyde-forming) | H(+) + phenylglyoxylate <-> CO(2) + benzaldehyde | intracellular | 4.1.1.7 | SCO7437 or MetaCyc_SCO7437_MONOMER | -
MNXR15111_i: 4-Hydroxybenzoylformate carboxy-lyase | H(+) + 4-hydroxyphenylglyoxylate <-> CO(2) + 4-hydroxybenzaldehyde | intracellular | 4.1.1.7 | SCO7437 or MetaCyc_SCO7437_MONOMER | -
MNXR7057_i: Gallate carboxy-lyase | H(+) + gallate <-> CO(2) + pyrogallol | intracellular | 4.1.1.59 | - | -
MNXR7438_i: 1,2,3,5-Tetrahydroxybenzene:1,2,3-trihydroxybenzene hydroxytransferase | pyrogallol + 1,2,3,5-tetrahydroxybenzene <-> phloroglucinol + 1,2,3,5-tetrahydroxybenzene | intracellular | 1.97.1.2 | - | -
MNXR56606_i: dihydrophloroglucinol:NADP+ oxidoreductase | H(+) + phloroglucinol + NADPH <-> Dihydrophloroglucinol + NADP(+) | intracellular | 1.3.1.57 | - | -
MNXR60524_i: R07828 | H(+) + cyclopropanecarboxylate + CoA + ATP <-> ADP + phosphate + Cyclopropanecarboxyl-CoA | intracellular | 6.2.1.- | SCO6790 | -
MNXR59610_i: R04160 | (S)-4-hydroxymandelate + an oxidized electron acceptor <-> 4-hydroxyphenylglyoxylate + AH2 | intracellular | 1.1.99.31 | - | -
MNXR6778_i: mandelate racemase | (S)-mandelate <-> (R)-mandelate | intracellular | 5.1.2.2 | MetaCyc_SCO3480_MONOMER | -